O-glycan degradation in Escherichia coli 180600
Subsystem of AGORA2 Escherichia coli 180600, a genome-scale metabolic model of Escherichia coli 180600, version 2.01. It holds 5 reactions and 3 genes.

- CMP-N-acetyl-beta-neuraminate(2-) + ganglioside GM1 <-> CMP + GD1b + proton in the cytosol. GD1b synthase, encoded by WP_000347235.1 or EC180600_RS03845.
- N-Acetyl-D-galactosaminyl-1,4-beta-N-acetylneuraminyl-2,3-alpha-D- galactosyl-1,4-beta-D-glucosylceramide + CMP-N-acetyl-beta-neuraminate(2-) <-> CMP + GD2 + proton in the cytosol. GD2 synthase, encoded by WP_000347235.1 or EC180600_RS03845.
- CMP-N-acetyl-beta-neuraminate(2-) + GT1a <-> CMP + GQ1 + proton in the cytosol. GQ1 synthase, encoded by EC180600_RS03845 or WP_000347235.1.
- CMP-N-acetyl-beta-neuraminate(2-) + N-acetylneuraminosyl-D-galactosyl-N-acetyl-D-galactosaminyl-(N-acetylneuraminosyl)-D-galactosyl-D-glucosylceramide dianion <-> CMP + GT1b + proton in the cytosol. GT1b synthase, encoded by EC180600_RS03845 or WP_000347235.1.
- GT1b + Water -> N-acetylneuraminate + GD1b in the cytosol. Sialidase, Cytosol (Neu2), encoded by WP_001740518.1. MetaNetX MNXR85310.